One subsystem of GCA_009680455.1 (dienerlab/2026_strain_course), a genome-scale metabolic model of an organism or community that the file does not name: 9 reactions and 6 genes.

reaction | equation | compartment | EC | gene rule | PMID
5,10-methylenetetrahydrofolate:NADP+ oxidoreductase | NADP + 5-10-Methylenetetrahydrofolate <-> NADPH + 5-10-Methenyltetrahydrofolate | cytosol | 1.5.1.5 | WKRD01000014_1_10 | -
5,10-Methenyltetrahydrofolate 5-hydrolase(decyclizing) | H2O + 5-10-Methenyltetrahydrofolate <-> H+ + 10-Formyltetrahydrofolate | cytosol | 3.5.4.9 | WKRD01000014_1_10 | -
5-methyltetrahydrofolate:NADP+ oxidoreductase | H+ + NADPH + 5-10-Methylenetetrahydrofolate -> NADP + 5-Methyltetrahydrofolate | cytosol | 1.5.1.20 | WKRD01000002_1_151 | -
5-Methyltetrahydrofolate:L-homocysteine S-methyltransferase | Homocysteine + 5-Methyltetrahydrofolate -> L-Methionine + Tetrahydrofolate | cytosol | 2.1.1.13 | WKRD01000002_1_246 | -
Formate:tetrahydrofolate ligase (ADP-forming) | ATP + Formate + Tetrahydrofolate -> Phosphate + ADP + 10-Formyltetrahydrofolate | cytosol | 6.3.4.3 | WKRD01000009_1_39 | -
5,10-Methylenetetrahydrofolate:glycine hydroxymethyltransferase | H2O + Glycine + 5-10-Methylenetetrahydrofolate <-> L-Serine + Tetrahydrofolate | cytosol | 2.1.2.1 | WKRD01000009_1_99 | -
5,10-methylenetetrahydromethanopterin:glycine hydroxymethyltransferase | L-Serine + H4MPT -> H2O + Glycine + 5,10-Methylenetetrahydromethanopterin | cytosol | 2.1.2.1 | WKRD01000009_1_99 | - Closed in the default model.
5-methyltetrahydrofolate:NAD+ oxidoreductase | H+ + NADH + 5-10-Methylenetetrahydrofolate -> NAD + 5-Methyltetrahydrofolate | cytosol | 1.5.1.20 | WKRD01000002_1_151 | -
5-methyltetrahydropteroyltri-L-glutamate:L-selenohomocysteine Se-methyltransferase | 5-Methyltetrahydropteroyltri-L-glutamate + Selenohomocysteine <-> Tetrahydropteroyltri-L-glutamate + Selenomethionine | cytosol | 2.1.1.14 | WKRD01000002_1_246 or WKRD01000010_1_68 | -

Genes: WKRD01000009_1_39, WKRD01000009_1_99, WKRD01000002_1_246, WKRD01000014_1_10, WKRD01000002_1_151, WKRD01000010_1_68

Subsystem: folate transformations I